Lactobacillus rhamnosus strain Lrh7 (Tjmoutinho/Lactobacillus): Atrazine degradation
Organism: Lacticaseibacillus rhamnosus
4 reactions and 2 genes.
The model file names no subsystems; reactions are grouped by the subsystem or pathway that their identifiers have in BiGG, VMH, KEGG or MetaCyc, so a group may be only a fragment of its pathway.

- H2O + H+ + Cyromazine <-> NH3 + N-Cyclopropylammeline in the cytosol. rxn04779 (EC 3.5.4.-), encoded by 47715_._152_._peg_._864.
- H2O + H+ + N-Cyclopropylammeline <-> NH3 + N-Cyclopropylammelide in the cytosol. rxn04780 (EC 3.5.4.-), encoded by 47715_._152_._peg_._864.
- H2O + H+ + N-Cyclopropylammelide <-> Cyanuric acid + Cyclopropylamine in the cytosol. rxn04781 (EC 3.5.4.-), encoded by 47715_._152_._peg_._864.
- H2O + Biuret <-> NH3 + Allophanate in the cytosol. biuret amidohydrolase (EC 3.5.1.84), encoded by 47715_._152_._peg_._106.

Genes: 47715_._152_._peg_._864, 47715_._152_._peg_._106